One subsystem of blankName (QuantitativeBiology/ai-hackathon-humangem), a genome-scale metabolic model of Homo sapiens: 4157 reactions and 563 genes (part 17 of 19).

3576. Transport of 2-Methoxyestrone, Extracellular
   2-methoxyestrone [cytosol] + ATP [cytosol] + H2O [cytosol] -> ADP [cytosol] + H+ [cytosol] + Pi [cytosol] + 2-methoxyestrone [extracellular]
   Genes: ABCB1
   Evidence: PMID 15290871

3577. Transport of 2-Methoxyestradiol-17Beta, Extracellular
   2-methoxyestradiol-17beta [cytosol] + ATP [cytosol] + H2O [cytosol] -> ADP [cytosol] + H+ [cytosol] + Pi [cytosol] + 2-methoxyestradiol-17beta [extracellular]
   Genes: ABCB1
   Evidence: PMID 15290871

3578. Transport of 21-Hydroxyallopregnanolone, Extracellular
   21-hydroxyallopregnanolone [cytosol] + ATP [cytosol] + H2O [cytosol] -> ADP [cytosol] + H+ [cytosol] + Pi [cytosol] + 21-hydroxyallopregnanolone [extracellular]
   Genes: ABCB1
   Evidence: PMID 15290871

3579. Transport of 11-Deoxycortisol, Extracellular
   11-deoxycortisol [cytosol] + ATP [cytosol] + H2O [cytosol] -> ADP [cytosol] + H+ [cytosol] + Pi [cytosol] + 11-deoxycortisol [extracellular]
   Genes: ABCB1
   Evidence: PMID 15290871

3580. Transport of 11-Deoxycorticosterone, Extracellular
   11-deoxycorticosterone [cytosol] + ATP [cytosol] + H2O [cytosol] -> ADP [cytosol] + H+ [cytosol] + Pi [cytosol] + 11-deoxycorticosterone [extracellular]
   Genes: ABCB1
   Evidence: PMID 15290871

3581. Transport of Pregnenolone, Extracellular
   ATP [cytosol] + H2O [cytosol] + pregnenolone [cytosol] -> ADP [cytosol] + H+ [cytosol] + Pi [cytosol] + pregnenolone [extracellular]
   Genes: ABCB1
   Evidence: PMID 15290871

3582. Transport of Allopregnanolone, Extracellular
   allopregnanolone [cytosol] + ATP [cytosol] + H2O [cytosol] -> ADP [cytosol] + H+ [cytosol] + Pi [cytosol] + allopregnanolone [extracellular]
   Genes: ABCB1
   Evidence: PMID 15290871

3583. Transport of 17Alpha-Hydroxyprogesterone, Extracellular
   17alpha-hydroxyprogesterone [cytosol] + ATP [cytosol] + H2O [cytosol] -> ADP [cytosol] + H+ [cytosol] + Pi [cytosol] + 17alpha-hydroxyprogesterone [extracellular]
   Genes: ABCB1
   Evidence: PMID 15290871

3584. Transport of 17Alpha-Hydroxypregnenolone, Extracellular
   17alpha-hydroxypregnenolone [cytosol] + ATP [cytosol] + H2O [cytosol] -> ADP [cytosol] + H+ [cytosol] + Pi [cytosol] + 17alpha-hydroxypregnenolone [extracellular]
   Genes: ABCB1
   Evidence: PMID 15290871

3585. Transport of 5Alpha-Pregnane-3, 20-Dione, Extracellular
   5alpha-pregnane-3,20-dione [cytosol] + ATP [cytosol] + H2O [cytosol] -> ADP [cytosol] + H+ [cytosol] + Pi [cytosol] + 5alpha-pregnane-3,20-dione [extracellular]
   Genes: ABCB1
   Evidence: PMID 15290871

3586. Transport of Pregnenolone Sulfate, Extracellular
   ATP [cytosol] + H2O [cytosol] + pregnenolone sulfate [cytosol] -> ADP [cytosol] + H+ [cytosol] + Pi [cytosol] + pregnenolone sulfate [extracellular]
   Genes: ABCB1
   Evidence: PMID 15290871

3587. Transport of 17Alpha-Hydroxypregnenolone Sulfate, Extracellular
   17alpha-hydroxypregnenolone sulfate [cytosol] + ATP [cytosol] + H2O [cytosol] -> ADP [cytosol] + H+ [cytosol] + Pi [cytosol] + 17alpha-hydroxypregnenolone sulfate [extracellular]
   Genes: ABCB1
   Evidence: PMID 15290871

3588. Transport (ATP-Dependent) into Extracellular Space, EC 3.6.3.44
   4-hydroxy-2-nonenal [cytosol] + ATP [cytosol] + H2O [cytosol] -> ADP [cytosol] + H+ [cytosol] + Pi [cytosol] + 4-hydroxy-2-nonenal [extracellular]
   Genes: ABCC1
   Evidence: PMID 17121932

3589. Transport by Glut-5 Transporter into Extracellular Space
   D-glucarate [extracellular] <-> D-glucarate [cytosol]
   Genes: SLC2A5
   Evidence: PMID 23084044

3590. 2-Hydroxyphenylacetate Proton Symport, Cytosol, EC 3.6.3.44
   2-hydroxyphenylacetate [cytosol] + H+ [cytosol] <-> H+ [extracellular] + 2-hydroxyphenylacetate [extracellular]
   Genes: SLC16A1
   Evidence: PMID 15686408

3591. N (8)-Acetylspermidinium Transport, Cytosol
   N8-acetylspermidine [cytosol] <-> N8-acetylspermidine [extracellular]
   Genes: SLC22A1
   Evidence: PMID 23851697

3592. Facilitated Diffusion Through Uniport Oct1 into Extracellular Space, EC 3.6.3.44
   N-methylhistamine [cytosol] <-> N-methylhistamine [extracellular]
   Genes: SLC22A3
   Evidence: PMID 12883891, 16648665

3593. Facilitated Diffusion Through Uniport Oct2 into Extracellular Space
   N-methylsalsolinol [cytosol] <-> N-methylsalsolinol [extracellular]
   Genes: SLC22A2
   Evidence: PMID 17460754

3594. Transport by Pmat Transporter into Extracellular Space, EC 3.6.3.44
   H+ [cytosol] + N-methylsalsolinol [cytosol] <-> H+ [extracellular] + N-methylsalsolinol [extracellular]
   Genes: SLC29A4
   Evidence: PMID 26376205

3595. Facilitated Diffusion Through Uniport Oct2 into Extracellular Space, EC 3.6.3.44
   salsolinol [cytosol] <-> salsolinol [extracellular]
   Genes: SLC22A2
   Evidence: PMID 17460754

3596. Transport by Monocarboxylate Transporter-2 into Extracellular Space
   H+ [extracellular] + 2-oxobutyrate [extracellular] <-> 2-oxobutyrate [cytosol] + H+ [cytosol]
   Genes: SLC16A7
   Evidence: PMID 9786900, 17502341

3597. MAR05348
   2-oxobutyrate [cytosol] + H+ [cytosol] -> 2-oxobutyrate [mitochondria] + H+ [mitochondria]
   Genes: SLC16A8 or SLC16A6 or SLC16A7 or SLC16A3 or SLC16A1 or SLC16A4 or SLC16A5
   Evidence: PMID 12107270, 12739169, 12829793, 17245649, 18375207, 8476015, 8557697, 9786900

3598. MAR05349
   2-oxobutyrate [mitochondria] + H+ [inner mitochondria] -> 2-oxobutyrate [cytosol] + H+ [mitochondria]
   Genes: SLC16A8 or SLC16A6 or SLC16A7 or SLC16A3 or SLC16A1 or SLC16A4 or SLC16A5
   Evidence: PMID 17603022, 6240978, 7876265

3599. Transport by ABCg2 into Extracellular Space, EC 3.6.3.44
   ATP [cytosol] + H2O [cytosol] + protoporphyrin [cytosol] -> ADP [cytosol] + H+ [cytosol] + Pi [cytosol] + protoporphyrin [extracellular]
   Genes: ABCG2
   Evidence: PMID 20705604

3600. Tyraminium Proton Symport, Cytosol, EC 3.6.3.44
   H+ [cytosol] + tyramine [cytosol] <-> H+ [extracellular] + tyramine [extracellular]
   Genes: SLC29A4
   Evidence: PMID 16099839

3601. Tyraminium Transport, Cytosol, EC 3.6.3.44
   tyramine [cytosol] <-> tyramine [extracellular]
   Genes: SLC22A2 or SLC22A3 or SLC22A1
   Evidence: PMID 16722235

3602. Tryptaminium Transport, Cytosol
   H+ [cytosol] + tryptamine [cytosol] <-> H+ [extracellular] + tryptamine [extracellular]
   Genes: SLC29A4
   Evidence: PMID 16099839, 22396231

3603. Transport in via Sodium Symport into Extracellular Space
   Na+ [extracellular] + selenomethionine [extracellular] -> Na+ [cytosol] + selenomethionine [cytosol]
   Genes: (CLTRN and SLC6A19) or (ACE2 and SLC6A19) or SLC38A1 or SLC38A2 or SLC22A5
   Evidence: PMID 2723818

3604. Assumed Passive Diffusion into Extracellular Space
   selenomethionine [extracellular] <-> selenomethionine [cytosol]

3605. Transport (ATP-Dependent) into Extracellular Space
   5(S)-HEPE [cytosol] + ATP [cytosol] + H2O [cytosol] -> ADP [cytosol] + H+ [cytosol] + Pi [cytosol] + 5(S)-HEPE [extracellular]
   Genes: ABCC1 or ABCC4
   Evidence: PMID 18353444, 23945567

3606. Transport (ATP-Dependent) into Extracellular Space, EC 3.6.3.44
   5,15-DiHETE [cytosol] + ATP [cytosol] + H2O [cytosol] -> ADP [cytosol] + H+ [cytosol] + Pi [cytosol] + 5,15-DiHETE [extracellular]
   Genes: ABCC1 or ABCC4
   Evidence: PMID 18353444, 23945567

3607. Transport (ATP-Dependent) into Extracellular Space
   15-deoxy-prostaglandin J2 [cytosol] + ATP [cytosol] + H2O [cytosol] -> ADP [cytosol] + H+ [cytosol] + Pi [cytosol] + 15-deoxy-prostaglandin J2 [extracellular]
   Genes: ABCC1 or ABCC4
   Evidence: PMID 12835412, 18353444

3608. Transport (ATP-Dependent) into Extracellular Space, EC 3.6.3.44
   11-dehydro-thromboxane B2 [cytosol] + ATP [cytosol] + H2O [cytosol] -> ADP [cytosol] + H+ [cytosol] + Pi [cytosol] + 11-dehydro-thromboxane B2 [extracellular]
   Genes: ABCC1 or ABCC4
   Evidence: PMID 12835412, 18353444

3609. Transport by Ent1/Ent2 into Extracellular Space
   quinonoid dihydrobiopterin [extracellular] <-> quinonoid dihydrobiopterin [cytosol]
   Genes: SLC29A1 or SLC29A2
   Evidence: PMID 20956085

3610. Export Mediated by ATP Binding Cassette (ABC) Transporters, EC 3.6.3.44
   ATP [cytosol] + H2O [cytosol] + sphingosine-1-phosphate [cytosol] -> ADP [cytosol] + H+ [cytosol] + Pi [cytosol] + sphingosine-1-phosphate [extracellular]
   Genes: ABCC1 or ABCA1

3611. Facilitated Diffusion Through Uniport Octs Transporters into Extracellular Space
   1,3-diaminopropane [cytosol] <-> 1,3-diaminopropane [extracellular]
   Genes: SLC22A2 or SLC22A3 or SLC22A1
   Evidence: PMID 23458604, 21128598

3612. (3, 4-Dihydroxyphenyl)Acetate (Dopac) Transport, Cytosol
   3,4-dihydroxyphenylacetate [cytosol] <-> 3,4-dihydroxyphenylacetate [extracellular]
   Genes: SLC22A8 or SLC22A6
   Evidence: PMID 14737013

3613. 3, 4-Dihydroxymandelate Transport, Cytosol
   3,4-dihydroxymandelate [cytosol] <-> 3,4-dihydroxymandelate [extracellular]
   Genes: SLC22A8 or SLC22A6
   Evidence: PMID 14737013

3614. 5-Methoxytryptophol Transport, Cytosol
   5-methoxytryptophol [cytosol] <-> 5-methoxytryptophol [extracellular]
   Genes: SLC22A8 or SLC22A6
   Evidence: PMID 14737013

3615. Transport of Isobutyrylglycine into Cytosol
   isobutyrylglycine [mitochondria] -> isobutyrylglycine [cytosol]
   Evidence: PMID 20836999

3616. Transport of Isobutyrylglycine into Extracellular Space, EC 3.1.2.2
   isobutyrylglycine [cytosol] -> isobutyrylglycine [extracellular]
   Evidence: PMID 20836999

3617. Transport of N-Acetyl-L-Cysteine into Cytosol
   N-acetyl-L-cysteine [mitochondria] <-> N-acetyl-L-cysteine [cytosol]

3618. Transport of N-Acetyl-L-Cysteine into Extracellular Space
   N-acetyl-L-cysteine [cytosol] <-> N-acetyl-L-cysteine [extracellular]

3619. Transport of Trans-4-Coumarate, Mitochondrial
   4-coumarate [mitochondria] <-> 4-coumarate [cytosol]

3620. Transport of 4-Hydroxybenzoate, Extracellular Space
   4-hydroxybenzoate [cytosol] -> 4-hydroxybenzoate [extracellular]

3621. Transport of Succinic Semialdehyde, Mitochondrial
   succinate semialdehyde [mitochondria] <-> succinate semialdehyde [cytosol]

3622. Transport of Succinic Semialdehyde, Extracellular Space, EC 3.1.2.2
   succinate semialdehyde [cytosol] <-> succinate semialdehyde [extracellular]

3623. Transport of 15(R)-HEPE, Endoplasmatic Reticulum, Active Transport
   15(R)-HEPE [endoplasmic reticulum] + ATP [endoplasmic reticulum] + H2O [endoplasmic reticulum] -> 15(R)-HEPE [cytosol] + ADP [endoplasmic reticulum] + H+ [endoplasmic reticulum] + Pi [endoplasmic reticulum]
   Evidence: PMID 24653705, 9831619, 5555776, 23104810

3624. Transport of 15(R)-HEPE, Extracellular Space, Active Transport, EC 3.1.2.2
   15(R)-HEPE [cytosol] + ATP [cytosol] + H2O [cytosol] -> ADP [cytosol] + H+ [cytosol] + Pi [cytosol] + 15(R)-HEPE [extracellular]
   Evidence: PMID 24653705, 9831619, 5555776, 23104810

3625. Transport of Succinic Semialdehyde, Mitochondrial
   ecgonine-methyl ester [endoplasmic reticulum] <-> ecgonine-methyl ester [cytosol]

3626. Transport of Succinic Semialdehyde, Extracellular Space
   ecgonine-methyl ester [cytosol] <-> ecgonine-methyl ester [extracellular]

3627. Transport of 12 Hydroxy Arachidonic Acid, Endoplasmatic Reticulum, Active Transport
   12-hydroxy-arachidonate [endoplasmic reticulum] + ATP [endoplasmic reticulum] + H2O [endoplasmic reticulum] -> ADP [endoplasmic reticulum] + H+ [endoplasmic reticulum] + Pi [endoplasmic reticulum] + 12-hydroxy-arachidonate [cytosol]
   Evidence: PMID 9831619, 5555776, 23104810

3628. Transport of 12 Hydroxy Arachidonic Acid, Extracellular Space, Active Transport
   ATP [cytosol] + H2O [cytosol] + 12-hydroxy-arachidonate [cytosol] -> ADP [cytosol] + H+ [cytosol] + Pi [cytosol] + 12-hydroxy-arachidonate [extracellular]
   Evidence: PMID 9831619, 5555776, 23104810

3629. Transport of 18 Hydroxy Arachidonic Acid, Endoplasmatic Reticulum, Active Transport
   18-hydroxy-arachidonate [endoplasmic reticulum] + ATP [endoplasmic reticulum] + H2O [endoplasmic reticulum] -> ADP [endoplasmic reticulum] + H+ [endoplasmic reticulum] + Pi [endoplasmic reticulum] + 18-hydroxy-arachidonate [cytosol]
   Evidence: PMID 9831619, 5555776, 23104810

3630. Transport of 18 Hydroxy Arachidonic Acid, Extracellular Space, Active Transport
   ATP [cytosol] + H2O [cytosol] + 18-hydroxy-arachidonate [cytosol] -> ADP [cytosol] + H+ [cytosol] + Pi [cytosol] + 18-hydroxy-arachidonate [extracellular]
   Evidence: PMID 9831619, 5555776, 23104810

3631. Transport of Squalene, Endoplasmatic Reticulum, within Chylomicron
   squalene [endoplasmic reticulum] -> squalene [cytosol]
   Evidence: PMID 10998465

3632. Transport of Squalene, Extracellular Space, within Chylomicron
   squalene [cytosol] -> squalene [extracellular]
   Evidence: PMID 10998465

3633. Transport of 5-Guanidino-2-Oxopentanoic Acid, Peroxisomal
   5-guanidino-2-oxopentanoate [peroxisome] <-> 5-guanidino-2-oxopentanoate [cytosol]

3634. Transport of 5-Guanidino-2-Oxopentanoic Acid, Extracellular
   5-guanidino-2-oxopentanoate [cytosol] <-> 5-guanidino-2-oxopentanoate [extracellular]

3635. Transport of 3Beta-Hydroxyandrost-5-En-17-One
   ATP [cytosol] + dehydroepiandrosterone [cytosol] + H2O [cytosol] -> ADP [cytosol] + H+ [cytosol] + Pi [cytosol] + dehydroepiandrosterone [extracellular]
   Evidence: PMID 15448171

3636. Transport of 16Alpha-Hydroxydehydroepiandrosterone, Endoplasmatic Reticulum
   16alpha-hydroxydehydroepiandrosterone [endoplasmic reticulum] + ATP [cytosol] + H2O [cytosol] -> ADP [cytosol] + H+ [cytosol] + Pi [cytosol] + 16alpha-hydroxydehydroepiandrosterone [cytosol]
   Evidence: PMID 15290871

3637. Transport of 16Alpha-Hydroxydehydroepiandrosterone, Extracellular
   ATP [cytosol] + H2O [cytosol] + 16alpha-hydroxydehydroepiandrosterone [cytosol] -> ADP [cytosol] + H+ [cytosol] + Pi [cytosol] + 16alpha-hydroxydehydroepiandrosterone [extracellular]
   Genes: ABCB1
   Evidence: PMID 15290871

3638. Transport of 5Alpha-Androstane-3, 17-Dione, Endoplasmatic Reticulum
   5alpha-androstane-3,17-dione [endoplasmic reticulum] + ATP [cytosol] + H2O [cytosol] -> 5alpha-androstane-3,17-dione [cytosol] + ADP [cytosol] + H+ [cytosol] + Pi [cytosol]
   Evidence: PMID 15290871

3639. Transport of 5Alpha-Androstane-3, 17-Dione, Extracellular
   5alpha-androstane-3,17-dione [cytosol] + ATP [cytosol] + H2O [cytosol] -> ADP [cytosol] + H+ [cytosol] + Pi [cytosol] + 5alpha-androstane-3,17-dione [extracellular]
   Genes: ABCB1
   Evidence: PMID 15290871

3640. Transport of Estrone, Extracellular
   ATP [cytosol] + estrone [cytosol] + H2O [cytosol] -> ADP [cytosol] + H+ [cytosol] + Pi [cytosol] + estrone [extracellular]
   Evidence: PMID 15290871, 11105986

3641. Transport of 2-Hydroxyestrone, Extracellular
   2-hydroxyestrone [cytosol] + ATP [cytosol] + H2O [cytosol] -> ADP [cytosol] + H+ [cytosol] + Pi [cytosol] + 2-hydroxyestrone [extracellular]
   Evidence: PMID 15290871, 11105986

3642. Transport of Cholesterol-Ester-Palm, Endoplasmatic Reticulum, within Lipoproteins
   cholesterol-ester-palm [endoplasmic reticulum] -> cholesterol-ester-palm [cytosol]
   Evidence: PMID 10998465

3643. Transport of Cholesterol-Ester-Palm, Extracellular Space, within Lipoproteins
   cholesterol-ester-palm [cytosol] -> cholesterol-ester-palm [extracellular]
   Evidence: PMID 10998465

3644. Transport of (24S)-24-Hydroxycholesterol, Endoplasmatic Reticulum, within Lipoproteins
   24-hydroxycholesterol [endoplasmic reticulum] -> 24-hydroxycholesterol [cytosol]
   Evidence: PMID 10998465

3645. Transport of (24S)-24-Hydroxycholesterol, Extracellular Space, within Lipoproteins
   24-hydroxycholesterol [cytosol] -> 24-hydroxycholesterol [extracellular]
   Evidence: PMID 10998465

3646. Transport of 25-Hydroxycholesterol, Endoplasmatic Reticulum, within Lipoproteins
   25-hydroxycholesterol [endoplasmic reticulum] -> 25-hydroxycholesterol [cytosol]
   Evidence: PMID 10998465

3647. Transport of 25-Hydroxycholesterol, Extracellular Space, within Lipoproteins
   25-hydroxycholesterol [cytosol] -> 25-hydroxycholesterol [extracellular]
   Evidence: PMID 10998465

3648. Transport of Desmosterol, Endoplasmatic Reticulum, within Lipoproteins
   desmosterol [endoplasmic reticulum] -> desmosterol [cytosol]
   Evidence: PMID 10998465

3649. Transport of Desmosterol, Extracellular Space, within Lipoproteins
   desmosterol [cytosol] -> desmosterol [extracellular]
   Evidence: PMID 10998465

3650. Transport of 3-Iodo-L-Tyrosine
   3-iodo-L-tyrosine [cytosol] + Na+ [extracellular] <-> Na+ [cytosol] + 3-iodo-L-tyrosine [extracellular]

3651. Transport of 3, 5-Diiodo-L-Tyrosine
   3,5-diiodo-L-tyrosine [cytosol] + Na+ [extracellular] <-> Na+ [cytosol] + 3,5-diiodo-L-tyrosine [extracellular]

3652. Transport of 13-Cis-Retinoate
   13-cis-retinoate [cytosol] <-> 13-cis-retinoate [extracellular]

3653. Transport of 9-Cis-Retinoate
   9-cis-retinoate [cytosol] <-> 9-cis-retinoate [extracellular]

3654. 2, 5-Dihydroxybenzoate Diffusion, Cytosol
   2,5-dihydroxybenzoate [cytosol] <-> 2,5-dihydroxybenzoate [extracellular]

3655. Formyl-N-Acetyl-5-Methoxykynurenamine Diffusion, Cytosol
   formyl-N-acetyl-5-methoxykynurenamine [cytosol] <-> formyl-N-acetyl-5-methoxykynurenamine [extracellular]

3656. Peroxynitrite Diffusion, Cytosol
   peroxynitrite [cytosol] <-> peroxynitrite [extracellular]
   Evidence: PMID 19267456

3657. Transport of HomocysteineThiolactone
   homocysteine-thiolactone [cytosol] <-> homocysteine-thiolactone [extracellular]
   Evidence: PMID 22406444

3658. Transport (ATP-Dependent) into Extracellular Space
   ATP [cytosol] + gamma-glutamyl-cysteine [cytosol] + H2O [cytosol] -> ADP [cytosol] + H+ [cytosol] + Pi [cytosol] + gamma-glutamyl-cysteine [extracellular]
   Evidence: PMID 12897433

3659. Melatonin Diffusion, Cytosol
   melatonin [cytosol] -> melatonin [extracellular]
   Evidence: PMID 15649735

3660. 6-Hydroxymelatonin Diffusion, Cytosol
   6-hydroxymelatonin [cytosol] -> 6-hydroxymelatonin [extracellular]

3661. Assumed Passive Diffusion into Extracellular Space
   picolinic acid [cytosol] <-> picolinic acid [extracellular]

3662. Assumed Passive Diffusion into Extracellular Space
   uroporphyrin I [cytosol] <-> uroporphyrin I [extracellular]

3663. Assumed Passive Diffusion into Extracellular Space
   porphobilinogen [cytosol] <-> porphobilinogen [extracellular]

3664. Assumed Passive Diffusion into Extracellular Space
   propane-1,2-diol [cytosol] <-> propane-1,2-diol [extracellular]

3665. Assumed Passive Diffusion into Extracellular Space
   S-adenosylmethioninamine [cytosol] <-> S-adenosylmethioninamine [extracellular]
   Evidence: PMID 12031851

3666. Assumed Passive Diffusion into Extracellular Space
   L-xylulose [cytosol] <-> L-xylulose [extracellular]

3667. Assumed Passive Diffusion into Extracellular Space
   D-xylulose [cytosol] <-> D-xylulose [extracellular]

3668. Assumed Passive Diffusion into Extracellular Space
   D-gluconic acid [cytosol] <-> D-gluconic acid [extracellular]

3669. Assumed Passive Diffusion into Extracellular Space
   malonic-dialdehyde [cytosol] <-> malonic-dialdehyde [extracellular]
   Evidence: PMID 7132582

3670. Assumed Passive Diffusion into Extracellular Space
   Methanethiol [cytosol] <-> Methanethiol [extracellular]

3671. Assumed Passive Diffusion into Extracellular Space
   imidazole-4-acetate [extracellular] <-> imidazole-4-acetate [cytosol]

3672. Passive Diffusion into Extracellular Space
   sphinganine [extracellular] <-> sphinganine [cytosol]
   Evidence: PMID 16009329, 25133174

3673. MAR08737
   sphinganine [cytosol] <-> sphinganine [endoplasmic reticulum]

3674. Sphinganine Intracellular Transport
   sphinganine [cytosol] <-> sphinganine [nucleus]

3675. Sphinganine Intracellular Transport
   sphinganine [cytosol] <-> sphinganine [Golgi apparatus]

3676. Assumed Passive Diffusion into Extracellular Space
   2-arachidonoylglycerol [cytosol] <-> 2-arachidonoylglycerol [extracellular]
   Evidence: PMID 16808043, 25817877

3677. Transport (ATP-Dependent) into Extracellular Space
   12,13-hydroxyoctadec-9(z)-enoate [cytosol] + ATP [cytosol] + H2O [cytosol] -> ADP [cytosol] + H+ [cytosol] + Pi [cytosol] + 12,13-hydroxyoctadec-9(z)-enoate [extracellular]
   Evidence: PMID 9831619, 5555776, 23104810

3678. Transport (ATP-Dependent) into Extracellular Space
   9,10-hydroxyoctadec-12(Z)-enoate [cytosol] + ATP [cytosol] + H2O [cytosol] -> ADP [cytosol] + H+ [cytosol] + Pi [cytosol] + 9,10-hydroxyoctadec-12(Z)-enoate [extracellular]
   Evidence: PMID 9831619, 5555776, 23104810

3679. Transport to Extracellular Space
   fructose-1,6-bisphosphate [cytosol] <-> fructose-1,6-bisphosphate [extracellular]

3680. Transport of Cocaine
   cocaine [extracellular] <-> cocaine [cytosol]

3681. Transport of Cocaine, Endoplasmic Reticulum
   cocaine [cytosol] <-> cocaine [endoplasmic reticulum]

3682. Transport of 5-Amino-2-Oxopentanoic Acid, Peroxisome
   5-amino-2-oxopentanoic acid [peroxisome] <-> 5-amino-2-oxopentanoic acid [cytosol]

3683. Transport of 5-Amino-2-Oxopentanoic Acid, Extracellular
   5-amino-2-oxopentanoic acid [cytosol] <-> 5-amino-2-oxopentanoic acid [extracellular]

3684. Transport of Lanosterol, Endoplasmic Reticulum
   lanosterol [endoplasmic reticulum] -> lanosterol [cytosol]

3685. Transport of Lanosterol
   lanosterol [cytosol] -> lanosterol [extracellular]
   Evidence: PMID 10998465

3686. Transport of Apo B, Extracellular
   apoB100 [cytosol] <-> apoB100 [extracellular]

3687. Transport of Apo C1, Extracellular
   apoC1 [cytosol] <-> apoC1 [extracellular]

3688. Transport of Apo C2, Extracellular
   apoC2 [cytosol] <-> apoC2 [extracellular]

3689. Transport of Apo C3, Extracellular
   apoC3 [cytosol] <-> apoC3 [extracellular]

3690. Transport of Apo E, Extracellular
   apoE [cytosol] <-> apoE [extracellular]

3691. Dopamine 4-0-Sulfate Transport (Diffusion)
   Dopamine 4-O-Sulphate [cytosol] -> Dopamine 4-O-Sulphate [extracellular]
   Evidence: PMID 23826355

3692. Dopamine 4-O-Glucuronide Transport, EC 3.6.3.44
   ATP [cytosol] + H2O [cytosol] + Dopamine-4-O-Glucuronide [cytosol] -> ADP [cytosol] + H+ [cytosol] + Pi [cytosol] + Dopamine-4-O-Glucuronide [extracellular]
   Genes: ABCC1

3693. Dopamine 3-O-Glucuronide Transport, EC 3.6.3.44
   ATP [cytosol] + H2O [cytosol] + Dopamine-3-O-Glucuronide [cytosol] -> ADP [cytosol] + H+ [cytosol] + Pi [cytosol] + Dopamine-3-O-Glucuronide [extracellular]
   Genes: ABCC1
   Evidence: PMID 8640791

3694. Transport of 5-S-Glutathionyl-L-Dopa, EC 3.6.3.44
   5-S-glutathionyl-L-dopa [cytosol] + ATP [cytosol] + H2O [cytosol] -> ADP [cytosol] + H+ [cytosol] + Pi [cytosol] + 5-S-glutathionyl-L-dopa [extracellular]
   Genes: RALBP1 or ABCC1
   Evidence: PMID 9164836

3695. Transport of 5-S-Cysteinyldopa
   5-S-cysteinyldopa [cytosol] <-> 5-S-cysteinyldopa [extracellular]

3696. Transport of 4-S-Glutathionyl-5, 6-Dihydroxyindoline
   ATP [cytosol] + H2O [cytosol] + 4-S-Glutathionyl-5,6-Dihydroxyindoline [cytosol] -> ADP [cytosol] + H+ [cytosol] + Pi [cytosol] + 4-S-Glutathionyl-5,6-Dihydroxyindoline [extracellular]

3697. Transport of 5-S-Cysteinyldopamine
   5-S-Cysteinyldopamine [cytosol] <-> 5-S-Cysteinyldopamine [extracellular]

3698. Transport of 5-S-Glutathionyl-Dopamine, EC 3.6.3.44
   5-S-glutathionyl-dopamine [cytosol] + ATP [cytosol] + H2O [cytosol] -> ADP [cytosol] + H+ [cytosol] + Pi [cytosol] + 5-S-glutathionyl-dopamine [extracellular]
   Genes: RALBP1 or ABCC1

3699. Transport of 6, 7-Dihydroxy-1, 2, 3, 4-Tetrahydroisoquinoline
   6,7-dihydroxy-1,2,3,4-tetrahydroisoquinoline [cytosol] <-> 6,7-dihydroxy-1,2,3,4-tetrahydroisoquinoline [extracellular]
   Evidence: PMID 8420138

3700. Transport of 6, 7-Dihydroxy-1, 2, 3, 4-Tetrahydroisoquinoline
   1,2-dehydrosalsolinol [cytosol] <-> 1,2-dehydrosalsolinol [extracellular]
   Evidence: PMID 8420138

3701. Ganglioside Ga1 (Asialo Gm1) Endocytosis
   GA1 [extracellular] -> GA1 [lysosome]

3702. Ganglioside Gm1A Endocytosis
   GM1alpha [extracellular] -> GM1alpha [lysosome]

3703. Ganglioside Gm2A Endocytosis
   GM2alpha [extracellular] -> GM2alpha [lysosome]

3704. Lactosylceramide Endocytosis
   Galactosyl Glucosyl Ceramide [extracellular] -> Galactosyl Glucosyl Ceramide [Golgi apparatus]

3705. Lactosylceramide Endocytosis
   Galactosyl Glucosyl Ceramide [extracellular] -> Galactosyl Glucosyl Ceramide [lysosome]

3706. Ganglioside Gd3 Endocytosis
   GD3 [extracellular] -> GD3 [Golgi apparatus]

3707. Ganglioside Gd3 Endocytosis
   GD3 [extracellular] -> GD3 [lysosome]

3708. Transport of Gd3, Lysosomal
   GD3 [lysosome] -> GD3 [cytosol]

3709. Transport of Gd3, Mitochondrial
   GD3 [cytosol] -> GD3 [mitochondria]

3710. Ganglioside Gm1 Endocytosis
   Ganglioside Gm1 [extracellular] -> Ganglioside Gm1 [Golgi apparatus]

3711. Ganglioside Gm1 Endocytosis
   Ganglioside Gm1 [extracellular] -> Ganglioside Gm1 [lysosome]

3712. Ganglioside Gm2 Endocytosis
   GM2 [extracellular] -> GM2 [Golgi apparatus]

3713. Ganglioside Gm2 Endocytosis
   GM2 [extracellular] -> GM2 [lysosome]

3714. Ammonia Er Transport, Diffusion
   NH4+ [cytosol] <-> NH4+ [endoplasmic reticulum]

3715. Omega Hydroxy Testosterone Transport
   19-hydroxytestosterone [cytosol] <-> 19-hydroxytestosterone [endoplasmic reticulum]

3716. UDPgalactose Transport (Nuclear)
   UDP-galactose [cytosol] -> UDP-galactose [nucleus]

3717. UDPgalactose Transport, Endoplasmatic Reticulum
   UDP-galactose [cytosol] -> UDP-galactose [endoplasmic reticulum]

3718. Fatty Acid Intracellular Transport, Mitochondrial
   (9Z,12Z,15Z,18Z)-tetracosatetraenoyl-CoA [cytosol] <-> (9Z,12Z,15Z,18Z)-tetracosatetraenoyl-CoA [mitochondria]

3719. Fatty Acid Intracellular Transport, Mitochondrial
   (6Z,9Z,12Z,15Z,18Z)-tetracosapentaenoyl-CoA [cytosol] <-> (6Z,9Z,12Z,15Z,18Z)-tetracosapentaenoyl-CoA [mitochondria]

3720. Fatty Acid Intracellular Transport, Mitochondrial
   (9Z,12Z,15Z,18Z,21Z)-tetracosapentaenoyl-CoA [cytosol] <-> (9Z,12Z,15Z,18Z,21Z)-tetracosapentaenoyl-CoA [mitochondria]

3721. Phytoceramide Transport, Golgi Apparatus
   Phytoceramide [cytosol] -> Phytoceramide [Golgi apparatus]

3722. Phytoceramide Transport, Endoplasmatic Reticulum
   Phytoceramide [cytosol] -> Phytoceramide [endoplasmic reticulum]

3723. Sphingosine Intracellular Transport
   sphingosine [cytosol] <-> sphingosine [nucleus]

3724. Sphingosine Intracellular Transport
   sphingosine [cytosol] <-> sphingosine [Golgi apparatus]

3725. Dihydroceramide Transport, Golgi Apparatus
   dihydroceramide pool [cytosol] -> dihydroceramide pool [Golgi apparatus]

3726. Dihydroceramide Transport, Endoplasmatic Reticulum
   dihydroceramide pool [cytosol] -> dihydroceramide pool [endoplasmic reticulum]

3727. Phytosphingosine Transport, from Golgi to Cytosol (Flippase?)
   phytosphingosine [Golgi apparatus] -> phytosphingosine [cytosol]

3728. Phytosphingosine Transport, from Er to Cytosol (Flippase?)
   phytosphingosine [endoplasmic reticulum] -> phytosphingosine [cytosol]

3729. Transport of 3, 4-Dihydroxyphenylethanol via Passive Diffusion
   3,4-Dihydroxyphenylethanol [extracellular] <-> 3,4-Dihydroxyphenylethanol [cytosol]

3730. Galactocerebroside Intracellular Transport
   D-galactosyl-N-acylsphingosine [cytosol] <-> D-galactosyl-N-acylsphingosine [endoplasmic reticulum]

3731. Galactocerebroside Intracellular Transport
   D-galactosyl-N-acylsphingosine [cytosol] <-> D-galactosyl-N-acylsphingosine [nucleus]

3732. Ceramide Transport Protei
   ceramide pool [cytosol] <-> ceramide pool [nucleus]

3733. Transport of Gd1A
   GD1a [Golgi apparatus] -> GD1a [cytosol]

3734. Transport of Gd1A
   GD1a [cytosol] -> GD1a [nucleus]

3735. ADP/ATP Transporter, Golgi
   ADP [Golgi apparatus] + ATP [cytosol] -> ADP [cytosol] + ATP [Golgi apparatus]

3736. Transport of Gd1B
   GD1b [cytosol] <-> GD1b [lysosome]

3737. Adenosine 3', 5'-Bisphosphate Lysosome Transport
   PAP [lysosome] -> PAP [cytosol]

3738. Glucuronidated bile acid excretion (CA-24G)
   ATP [cytosol] + H2O [cytosol] + Cholic acid-24glucuronide, CA-24G [cytosol] -> ADP [cytosol] + H+ [cytosol] + Pi [cytosol] + Cholic acid-24glucuronide, CA-24G [extracellular]
   Genes: ABCC2 or ABCC3 or ABCG2
   Evidence: PMID 10529008, 25210150

3739. Glucuronidated Compound Transport (CA-24G)
   Cholic acid-24glucuronide, CA-24G [cytosol] <-> Cholic acid-24glucuronide, CA-24G [endoplasmic reticulum]

3740. Glucuronidated bile acid excretion (CDCA-24G)
   ATP [cytosol] + H2O [cytosol] + Chenodeoxycholic acid-24glucuronide, CDCA-24G [cytosol] -> ADP [cytosol] + H+ [cytosol] + Pi [cytosol] + Chenodeoxycholic acid-24glucuronide, CDCA-24G [extracellular]
   Genes: ABCC2 or ABCB11 or ABCC3 or ABCG2
   Evidence: PMID 10529008, 25210150

3741. Glucuronidated Compound Transport (CDCA-24G)
   Chenodeoxycholic acid-24glucuronide, CDCA-24G [cytosol] <-> Chenodeoxycholic acid-24glucuronide, CDCA-24G [endoplasmic reticulum]

3742. Glucuronidated bile acid excretion (CDCA-3G)
   ATP [cytosol] + H2O [cytosol] + Chenodeoxycholic acid-3glucuronide, CDCA-3G [cytosol] -> ADP [cytosol] + H+ [cytosol] + Pi [cytosol] + Chenodeoxycholic acid-3glucuronide, CDCA-3G [extracellular]
   Genes: ABCC2 or ABCB11 or ABCC3 or ABCG2
   Evidence: PMID 10529008, 25210150

3743. Glucuronidated Compound Transport (CDCA-3G)
   Chenodeoxycholic acid-3glucuronide, CDCA-3G [cytosol] <-> Chenodeoxycholic acid-3glucuronide, CDCA-3G [endoplasmic reticulum]

3744. Glucuronidated bile acid excretion (DCA-24g)
   ATP [cytosol] + H2O [cytosol] + Deoxycholic acid-24glucuronide, CDA-24G [cytosol] -> ADP [cytosol] + H+ [cytosol] + Pi [cytosol] + Deoxycholic acid-24glucuronide, CDA-24G [extracellular]
   Genes: ABCC2 or ABCB11 or ABCC3 or ABCG2
   Evidence: PMID 10529008, 25210150

3745. Glucuronidated Compound Transport (DCA-24g)
   Deoxycholic acid-24glucuronide, CDA-24G [cytosol] <-> Deoxycholic acid-24glucuronide, CDA-24G [endoplasmic reticulum]

3746. Glucuronidated bile acid excretion (DCA-3G)
   ATP [cytosol] + H2O [cytosol] + Deoxycholic acid-3glucuronide, CDA-3G [cytosol] -> ADP [cytosol] + H+ [cytosol] + Pi [cytosol] + Deoxycholic acid-3glucuronide, CDA-3G [extracellular]
   Genes: ABCC2 or ABCB11 or ABCC3 or ABCG2
   Evidence: PMID 10529008, 25210150

3747. Glucuronidated Compound Transport (DCA-3G)
   Deoxycholic acid-3glucuronide, CDA-3G [cytosol] <-> Deoxycholic acid-3glucuronide, CDA-3G [endoplasmic reticulum]

3748. Glucuronidated bile acid excretion (HCA-24G)
   ATP [cytosol] + H2O [cytosol] + Hyocholic acid-24glucuronide, HCA-24G [cytosol] -> ADP [cytosol] + H+ [cytosol] + Pi [cytosol] + Hyocholic acid-24glucuronide, HCA-24G [extracellular]
   Genes: ABCC2 or ABCB11 or ABCC3 or ABCG2
   Evidence: PMID 10529008, 25210150

3749. Glucuronidated Compound Transport (HCA-24G)
   Hyocholic acid-24glucuronide, HCA-24G [cytosol] <-> Hyocholic acid-24glucuronide, HCA-24G [endoplasmic reticulum]

3750. Glucuronidated bile acid excretion (HCA-6G)
   ATP [cytosol] + H2O [cytosol] + Hyocholic acid-6glucuronide, HCA-6G [cytosol] -> ADP [cytosol] + H+ [cytosol] + Pi [cytosol] + Hyocholic acid-6glucuronide, HCA-6G [extracellular]
   Genes: ABCC2 or ABCB11 or ABCC3 or ABCG2
   Evidence: PMID 10529008, 25210150

3751. Glucuronidated Compound Transport (HCA-6G)
   Hyocholic acid-6glucuronide, HCA-6G [cytosol] <-> Hyocholic acid-6glucuronide, HCA-6G [endoplasmic reticulum]

3752. Glucuronidated bile acid excretion (HDCA-24G)
   ATP [cytosol] + H2O [cytosol] + Hyodeoxycholic acid-24glucuronide, HDCA-24G [cytosol] -> ADP [cytosol] + H+ [cytosol] + Pi [cytosol] + Hyodeoxycholic acid-24glucuronide, HDCA-24G [extracellular]
   Genes: ABCC2 or ABCB11 or ABCC3 or ABCG2
   Evidence: PMID 10529008, 25210150

3753. Glucuronidated Compound Transport (HDCA-24G)
   Hyodeoxycholic acid-24glucuronide, HDCA-24G [cytosol] <-> Hyodeoxycholic acid-24glucuronide, HDCA-24G [endoplasmic reticulum]

3754. Glucuronidated bile acid excretion (HDCA-6G)
   ATP [cytosol] + H2O [cytosol] + Hyodeoxycholic acid-6glucuronide, HDCA-6G [cytosol] -> ADP [cytosol] + H+ [cytosol] + Pi [cytosol] + Hyodeoxycholic acid-6glucuronide, HDCA-6G [extracellular]
   Genes: ABCC2 or ABCB11 or ABCC3 or ABCG2
   Evidence: PMID 10529008, 25210150

3755. Glucuronidated Compound Transport (HDCA-6G)
   Hyodeoxycholic acid-6glucuronide, HDCA-6G [cytosol] <-> Hyodeoxycholic acid-6glucuronide, HDCA-6G [endoplasmic reticulum]

3756. Glucuronidated bile acid excretion (LCA-24G)
   ATP [cytosol] + H2O [cytosol] + Lithocholic acid-24glucuronide, CDCA-24G [cytosol] -> ADP [cytosol] + H+ [cytosol] + Pi [cytosol] + Lithocholic acid-24glucuronide, CDCA-24G [extracellular]
   Genes: ABCC2 or ABCB11 or ABCC3 or ABCG2
   Evidence: PMID 10529008, 25210150

3757. Glucuronidated Compound Transport (LCA-24G)
   Lithocholic acid-24glucuronide, CDCA-24G [cytosol] <-> Lithocholic acid-24glucuronide, CDCA-24G [endoplasmic reticulum]

3758. Glucuronidated bile acid excretion (LCA-3G)
   ATP [cytosol] + H2O [cytosol] + Lithocholic acid-3glucuronide, CDCA-3G [cytosol] -> ADP [cytosol] + H+ [cytosol] + Pi [cytosol] + Lithocholic acid-3glucuronide, CDCA-3G [extracellular]
   Genes: ABCC2 or ABCB11 or ABCC3 or ABCG2
   Evidence: PMID 10529008, 25210150

3759. Glucuronidated Compound Transport (LCA-3G)
   Lithocholic acid-3glucuronide, CDCA-3G [cytosol] <-> Lithocholic acid-3glucuronide, CDCA-3G [endoplasmic reticulum]

3760. Bile salt transport (hyodeoxycholic acid)
   hyodeoxycholate [cytosol] <-> hyodeoxycholate [endoplasmic reticulum]
   Evidence: PMID 15975683

3761. 1A25HVITD2tm
   1-alpha,25-dihydroxyvitamin D2 [mitochondria] <-> 1-alpha,25-dihydroxyvitamin D2 [cytosol]

3762. 1A25HVITD2t
   1-alpha,25-dihydroxyvitamin D2 [cytosol] <-> 1-alpha,25-dihydroxyvitamin D2 [extracellular]

3763. GLACtm
   D-glucurono-6,3-lactone [cytosol] <-> D-glucurono-6,3-lactone [mitochondria]

3764. PIt2mi
   H+ [inner mitochondria] + Pi [inner mitochondria] -> H+ [mitochondria] + Pi [mitochondria]
   Genes: SLC25A3

3765. Htmi
   H+ [inner mitochondria] -> H+ [mitochondria]
   Genes: SLC25A14 or UCP1 or SLC25A27 or UCP3 or UCP2

3766. MAR10023
   biomass [cytosol] -> biomass [extracellular]

3767. acyl-CoA pool transport (Cytosol to Peroxisome)
   acyl-CoA pool [cytosol] <-> acyl-CoA pool [peroxisome]

3768. TAG-chylomicron pool transport (Cytosol to Extracellular)
   TAG-chylomicron pool [cytosol] -> TAG-chylomicron pool [extracellular]

3769. TAG-chylomicron pool transport (Cytosol to Lysosome)
   TAG-chylomicron pool [cytosol] <-> TAG-chylomicron pool [lysosome]

3770. 1,2-diacylglycerol-LD-PC pool transport(Cytosol to Golgi apparatus)
   1,2-diacylglycerol-LD-PC pool [cytosol] <-> 1,2-diacylglycerol-LD-PC pool [Golgi apparatus]

3771. 1,2-diacylglycerol-LD-PC pool transport(Cytosol to Nucleus)
   1,2-diacylglycerol-LD-PC pool [cytosol] <-> 1,2-diacylglycerol-LD-PC pool [nucleus]

3772. 1,2-diacylglycerol-LD-PC pool transport(Cytosol to Extracellular)
   1,2-diacylglycerol-LD-PC pool [cytosol] -> 1,2-diacylglycerol-LD-PC pool [extracellular]

3773. 1,2-diacylglycerol-LD-PI pool transport(Cytosol to Extracellular)
   1,2-diacylglycerol-LD-PI pool [cytosol] <-> 1,2-diacylglycerol-LD-PI pool [nucleus]

3774. CDP-diacylglycerol-CL pool transport(Cytosol to Mitochondria)
   CDP-diacylglycerol-CL pool [cytosol] <-> CDP-diacylglycerol-CL pool [mitochondria]

3775. fatty acid-chylomicron pool transport(Cytosol to Extracellular)
   fatty acid-chylomicron pool [cytosol] -> fatty acid-chylomicron pool [extracellular]

3776. fatty acid-VLDL pool transport(Cytosol to Extracellular)
   fatty acid-VLDL pool [cytosol] -> fatty acid-VLDL pool [extracellular]

3777. phosphatidate-LD-PI pool transport(Cytosol to Mitochondria)
   phosphatidate-LD-PI pool [cytosol] <-> phosphatidate-LD-PI pool [mitochondria]

3778. phosphatidate-LD-PI pool transport(Cytosol to Endoplasmic reticulum)
   phosphatidate-LD-PI pool [cytosol] <-> phosphatidate-LD-PI pool [endoplasmic reticulum]

3779. phosphatidate-LD-PI pool transport (Cytosol to Golgi apparatus)
   phosphatidate-LD-PI pool [cytosol] <-> phosphatidate-LD-PI pool [Golgi apparatus]

3780. phosphatidate-LD-PS pool transport (Cytosol to Endoplasmic reticulum)
   phosphatidate-LD-PS pool [cytosol] <-> phosphatidate-LD-PS pool [endoplasmic reticulum]

3781. phosphatidate-LD-PS pool transport (Cytosol to Golgi apparatus)
   phosphatidate-LD-PS pool [cytosol] <-> phosphatidate-LD-PS pool [Golgi apparatus]

3782. protein transport (Cytosol to Endoplasmic reticulum)
   [protein] [cytosol] <-> [protein] [endoplasmic reticulum]

3783. N-formyl-L-glutamate transport (Cytosol to Extracellular)
   N-formyl-L-glutamate [cytosol] -> N-formyl-L-glutamate [extracellular]

3784. MAR10073
   ATP [cytosol] + H2O [cytosol] + alpha-muricholic acid [cytosol] -> ADP [cytosol] + H+ [cytosol] + Pi [cytosol] + alpha-muricholic acid [extracellular]
   Genes: ABCB11 or ABCC3
   Evidence: PMID 2018466, 6861760

3785. MAR10075
   ATP [cytosol] + H2O [cytosol] + beta-muricholic acid [cytosol] -> ADP [cytosol] + H+ [cytosol] + Pi [cytosol] + beta-muricholic acid [extracellular]
   Genes: ABCB11 or ABCC3
   Evidence: PMID 2018466, 6861760

3786. MAR10079
   ATP [cytosol] + H2O [cytosol] + tauro-alpha-muricholic acid [cytosol] -> ADP [cytosol] + H+ [cytosol] + Pi [cytosol] + tauro-alpha-muricholic acid [extracellular]
   Genes: ABCB11 or ABCC3
   Evidence: PMID 17404808, 19498215

3787. MAR10100
   ATP [cytosol] + H2O [cytosol] + taurodehydrocholic acid [cytosol] -> ADP [cytosol] + H+ [cytosol] + Pi [cytosol] + taurodehydrocholic acid [extracellular]
   Genes: ABCB11 or ABCC3
   Evidence: PMID 17404808, 19498215

3788. MAR10101
   ATP [cytosol] + H2O [cytosol] + taurohyocholic acid [cytosol] -> ADP [cytosol] + H+ [cytosol] + Pi [cytosol] + taurohyocholic acid [extracellular]
   Genes: ABCB11 or ABCC3
   Evidence: PMID 17404808, 19498215

3789. MAR10102
   ATP [cytosol] + H2O [cytosol] + glycohyocholic acid [cytosol] -> ADP [cytosol] + H+ [cytosol] + Pi [cytosol] + glycohyocholic acid [extracellular]
   Genes: ABCB11 or ABCC3
   Evidence: PMID 17404808, 19498215

3790. MAR10104
   ATP [cytosol] + H2O [cytosol] + murideoxycholic acid [cytosol] -> ADP [cytosol] + H+ [cytosol] + Pi [cytosol] + murideoxycholic acid [extracellular]
   Genes: ABCB11 or ABCC3
   Evidence: PMID 17404808, 19498215

Subsystem: Transport reactions